SRR9206395.asm1 (Gibbons-Lab/2021_microbiome_course_data): Lipid Metabolism
Organism: an organism or community that the file does not name
10 reactions and 5 genes.
The model file names no subsystems; reactions are grouped by the subsystem or pathway that their identifiers have in BiGG, VMH, KEGG or MetaCyc, so a group may be only a fragment of its pathway.

1. 3-Methyl-2-oxopentanoate:lipoamide oxidoreductase(decarboxylating and acceptor-2-methylpropanoylating), EC 1.2.4.4
   (S)-3-Methyl-2-oxopentanoate + H+ + Lipoamide => S-(2-Methylbutanoyl)-dihydrolipoamide + CO2  (cytosol)
   Genes: k141_53_86
   MetaNetX MNXR94911

2. S-2-methylbutanoyl-CoA enzyme N6-dihydrolipoyllysine
   S-(2-Methylbutanoyl)-dihydrolipoamide + CoA <=> 2-Methylbutanoyl-CoA + Dihydrolipoamide  (cytosol)
   Genes: k141_53_85

3. 2-methylpropanoyl-CoA enzyme N6-dihydrolipoyllysine
   Dihydrolipoamide + Isobutyryl-CoA <=> S-(2-Methylpropanoyl)-dihydrolipoamide + CoA + H+  (cytosol)
   Genes: k141_53_85

4. Alkaline phosphatase
   Dihydroxyacetone phosphate + H2O => Dihydroxyacetone + Phosphate  (cytosol)
   Genes: k141_25_315

5. BKDA2
   3-Methyl-2-oxobutanoate + Lipoamide => S-(2-Methylpropanoyl)-dihydrolipoamide + CO2  (cytosol)
   Genes: k141_53_86

6. Glycerophosphodiester phosphodiesterase (Glycerophosphocholine)
   Sn-Glycero-3-phosphocholine + H2O => Choline + Glycerol 3-phosphate + H+  (extracellular space)
   Genes: k141_59_35

7. Glycerophosphodiester phosphodiesterase (Glycerophosphoethanolamine)
   Glycerophosphoglycerol + H2O => Glycerol 3-phosphate + Glycerol + H+  (extracellular space)
   Genes: k141_59_35

8. Glycerophosphodiester phosphodiesterase (Glycerophosphoserine)
   Glycerophosphoserine + H2O => Glycerol 3-phosphate + H+ + L-Serine  (extracellular space)
   Genes: k141_59_35

9. Glycerophosphodiester phosphodiesterase (Glycerophosphoglycerol)
   Glycerophosphoglycerol [extracellular space] + H2O [cytosol] => Glycerol 3-phosphate [cytosol] + Glycerol [cytosol] + H+ [cytosol]
   Genes: k141_59_35

10. NAD diphosphatase, peroxisomal
   H2O + NAD+ <=> AMP + NMN + 2 H+  (cytosol)
   Genes: k141_19_119